# Monobactam biosynthesis - Rhodopseudomonas palustris BisB5
KEGG pathway rpd00261
Organism: Rhodopseudomonas palustris BisB5 (Prokaryotes > Bacteria > Alphaproteobacteria > Rhodopseudomonas)
Derived from the reference map by orthology, which does not show that the pathway is active here.
Class: Metabolism > Biosynthesis of other secondary metabolites

Monobactams are beta-lactam antibiotics containing a monocyclic beta-lactam nucleus, which is structurally different from penicillin and cephalosporin core structures with another fused ring. This diagram shows biosynthesis of nocardicin A, a naturally occurring monobactam, via the pentapeptide formed by condensation of L-4-hydroxyphenylglycine (L-pHPG), L-arginine and L-serine. Other naturally occurring monobactams are also shown but the biosynthetic pathway is not yet fully characterized. Sulfazecin and other 3-aminomonobactamic acid derivatives are derived from serine or threonine, and tabtoxinine-beta-lactam is a phytotoxin. Aztreonam, a synthetic monobactam originally isolated as SQ 26,180 from Chromobacterium violaceum, is the first clinically used monobactam.

Reactions:
- L-Aspartate => 4-Phospho-L-aspartate. ATP + L-Aspartate <=> ADP + 4-Phospho-L-aspartate (R00480, EC 2.7.2.4). Catalysed by aspartate kinase: RPD_0099.
- Sulfate => Adenylyl sulfate. ATP + Sulfate <=> Diphosphate + Adenylyl sulfate (R00529, EC 2.7.7.4). Catalysed by bifunctional enzyme CysN/CysC: RPD_1153; sulfate adenylyltransferase subunit 2: RPD_1154.
- Pyruvate + L-Aspartate 4-semialdehyde => (2S,4S)-4-Hydroxy-2,3,4,5-tetrahydrodipicolinate. L-Aspartate 4-semialdehyde + Pyruvate <=> (2S,4S)-4-Hydroxy-2,3,4,5-tetrahydrodipicolinate + H2O (R10147, EC 4.3.3.7). Catalysed by 4-hydroxy-tetrahydrodipicolinate synthase: RPD_0658, RPD_2640, RPD_3112, RPD_3716.
- (2S,4S)-4-Hydroxy-2,3,4,5-tetrahydrodipicolinate => 2,3,4,5-Tetrahydrodipicolinate. 2,3,4,5-Tetrahydrodipicolinate + NAD+ + H2O <=> (2S,4S)-4-Hydroxy-2,3,4,5-tetrahydrodipicolinate + NADH + H+ (R04198, EC 1.17.1.8). Catalysed by 4-hydroxy-tetrahydrodipicolinate reductase: RPD_0385.
- (2S,4S)-4-Hydroxy-2,3,4,5-tetrahydrodipicolinate => 2,3,4,5-Tetrahydrodipicolinate. 2,3,4,5-Tetrahydrodipicolinate + NADP+ + H2O <=> (2S,4S)-4-Hydroxy-2,3,4,5-tetrahydrodipicolinate + NADPH + H+ (R04199, EC 1.17.1.8). Catalysed by 4-hydroxy-tetrahydrodipicolinate reductase: RPD_0385.

Other genes on the map:
- RPD_0493: aspartate semialdehyde dehydrogenase [K00133; EC 1.2.1.11]
